iNovo_base_2022 (GLBRC/iNovo): Lysine biosynthesis
Organism: an organism or community that the file does not name
9 reactions and 11 genes.
The model file names no subsystems; reactions are grouped by the subsystem or pathway that their identifiers have in BiGG, VMH, KEGG or MetaCyc, so a group may be only a fragment of its pathway.

reaction | equation | compartment | EC | gene rule | PMID
N-Succinyl-LL-2,6-diaminoheptanedioate amidohydrolase | N-Succinyl-LL-2,6-diaminoheptanedioate + H2O -> Succinate + LL-2,6-Diaminoheptanedioate | cytosol | - | SARO_RS02900 | -
LL-2,6-Diaminoheptanedioate 2-epimerase | LL-2,6-Diaminoheptanedioate <-> meso-2,6-Diaminoheptanedioate | cytosol | - | SARO_RS07030 | -
meso-2,6-diaminoheptanedioate carboxy-lyase | meso-2,6-Diaminoheptanedioate -> Lysine + CO2 | cytosol | - | SARO_RS11760 or SARO_RS13580 | -
UDP-N-acetylmuramoyl-L-alanyl-D-glutamate:(L)-meso-2,6-diaminoheptanedioate gamma-ligase (ADP-forming) | ATP + UDP-N-acetylmuramoyl-L-alanyl-D-glutamate + meso-2,6-Diaminoheptanedioate -> ADP + Orthophosphate + UDP-N-acetylmuramoyl-L-alanyl-gamma-D-glutamyl-meso-2,6-diaminopimelate | cytosol | - | SARO_RS05625 | -
UDP-N-acetylmuramoyl-L-alanyl-D-glutamyl-meso-2,6-diaminoheptanedioate:D-alanyl-D-alanine ligase(ADP-forming) | ATP + UDP-N-acetylmuramoyl-L-alanyl-gamma-D-glutamyl-meso-2,6-diaminopimelate + D-Alanyl-D-alanine -> ADP + Orthophosphate + UDP-N-acetylmuramoyl-L-alanyl-D-glutamyl-6-carboxy-L-lysyl-D-alanyl-D-alanine | cytosol | - | SARO_RS05630 | -
N-Succinyl-L-2,6-diaminoheptanedioate:2-oxoglutarate amino-transferase | N-Succinyl-LL-2,6-diaminoheptanedioate + 2-Oxoglutarate <-> N-Succinyl-2-L-amino-6-oxoheptanedioate + L-glutamate | cytosol | - | SARO_RS15955 | -
L-aspartate-4-semialdehyde hydro-lyase | L-Aspartate 4-semialdehyde + Pyruvate -> (2S,4S)-4-Hydroxy-2,3,4,5-tetrahydrodipicolinate + H2O | cytosol | - | SARO_RS07235 or SARO_RS17290 | -
2,3,4,5-tetrahydrodipicolinate:NAD+ 4-oxidoreductase | (2S,4S)-4-Hydroxy-2,3,4,5-tetrahydrodipicolinate + NADH + H+ -> 2,3,4,5-Tetrahydrodipicolinate + NAD+ + H2O | cytosol | - | SARO_RS00020 | -
Succinyl-CoA:2,3,4,5-tetrahydropyridine-2,6-dicarboxylate N-succinyltransferase | Succinyl-CoA + 2,3,4,5-Tetrahydrodipicolinate + H2O -> CoA + N-Succinyl-2-L-amino-6-oxoheptanedioate | cytosol | - | SARO_RS09185 | -